One subsystem of filtered-Reactions.tbl (DriesClose/Validation-PaRMMoSaHN), a genome-scale metabolic model of an organism or community that the file does not name: 4 reactions and 6 genes.

1. Carbon-dioxide:ammonia ligase (ADP-forming,carbamate-phosphorylating), EC 6.3.4.16, 2.7.2.5
   H2O + CO2 + 2 ATP + NH3 -> Phosphate + 3 H+ + 2 ADP + Carbamoylphosphate  (cytosol)
   Genes: MAHDIM_07725

2. Carbamoyl-phosphate:L-ornithine carbamoyltransferase, EC 2.1.3.3
   Carbamoylphosphate + Ornithine -> Phosphate + H+ + Citrulline  (cytosol)
   Genes: MAHDIM_04755 or MAHDIM_09605 or MAHDIM_11700

3. L-Citrulline:L-aspartate ligase (AMP-forming), EC 6.3.4.5
   ATP + Citrulline + L-Aspartate -> PPi + 2 H+ + AMP + L-Argininosuccinate  (cytosol)
   Genes: MAHDIM_00955

4. 2-(Nomega-L-arginino)succinate arginine-lyase (fumarate-forming), EC 4.3.2.1
   L-Argininosuccinate <-> L-Arginine + Fumarate  (cytosol)
   Genes: MAHDIM_00960

Subsystem: urea cycle